One subsystem of 267671.5.cop (O2U/Lepto-Gluc-Metab), a genome-scale metabolic model of an organism or community that the file does not name: 6 reactions and 11 genes.
The model file names no subsystems; reactions are grouped by the subsystem or pathway that their identifiers have in BiGG, VMH, KEGG or MetaCyc, so a group may be only a fragment of its pathway.
Gene identifiers with a prefix, such as dsf:UWK_01734, appear to be sequence matches in KEGG and can belong to other species.

- UDP-N-acetylmuramoyl-L-alanyl-D-glutamyl-L-lysine + ATP + Ala-Ala ⇌ UDP-N-acetylmuramoyl-L-alanyl-D-glutamyl-L-lysyl-D-alanyl-D-alanine + ADP + Phosphate + H+ in the cytosol. Udp-N-Acetylmuramoyl-L-Alanyl-D-Glutamyl-L-Lysine:Alanyl-D-Alanine Ligase (Adp-Forming) (EC 6.3.2.10), encoded by dsf:UWK_01734 or slac:SKTS_14590 or lic:LIC_12291 or hmo:HM1_1592 or net:Neut_0908.
- Bactoprenyl diphosphate + H2O → Phosphate + 2 H+ + Undecaprenylphosphate in the cytosol. Undecaprenyl-diphosphate phosphohydrolase (EC 3.6.1.27), encoded by lil:LA_2511 or ceb:B0D95_03505 or psed:DM292_00360.
- UDPMurAc(oyl-L-Ala-D-gamma-Glu-L-Lys-D-Ala-D-Ala) + Undecaprenylphosphate ⇌ MurAc(oyl-L-Ala-D-gamma-Glu-L-Lys-D-Ala-D-Ala)-diphospho- undecaprenol + UMP in the cytosol. Udpmurac(Oyl-L-Ala-D-Gamma-Glu-L-Lys-D-Ala-D-Ala):Undecaprenyl-Phosphate Phospho-N-Acetylmuramoyl-Pentapeptide-Transferase (EC 2.7.8.13), encoded by lic:LIC_11866.
- Undecaprenylphosphate + UDP-N-acetylmuramoyl-L-alanyl-D-glutamyl-6-carboxy-L-lysyl-D-alanyl- D-alanine ⇌ UMP + Undecaprenyl-diphospho-N-acetylmuramoyl-L-alanyl-D-glutamyl-meso-2-6-diaminopimeloyl-D-alanyl-D-alanine in the cytosol. Udp-N-Acetylmuramoyl-L-Alanyl-Gamma-D-Glutamyl-Meso-2,6-Diaminopimeloyl-D-Alanyl-D-Alanine:Undecaprenyl-Phosphate Phospho-N-Acetylmuramoyl-Pentapeptide-Transferase (EC 2.7.8.13), encoded by lic:LIC_11866.
- Undecaprenyl-diphospho-N-acetylmuramoyl-L-alanyl-D-glutamyl-meso-2-6-diaminopimeloyl-D-alanyl-D-alanine + UDP-N-acetylglucosamine ⇌ Undecaprenyl-diphospho-N-acetylmuramoyl--N-acetylglucosamine-L-ala-D-glu-meso-2-6-diaminopimeloyl-D-ala-D-ala + UDP in the cytosol. Udp-N-Acetyl-D-Glucosamine:Undecaprenyl-Diphospho-N-Acetylmuramoyl-L-Alanyl-Gamma-D-Glutamyl-Meso-2,6-Diaminopimeloyl-D-Alanyl-D-Alanine 4-Beta-N-Acetylglucosaminlytransferase (EC 2.4.1.227), encoded by lil:LA_2050 or lxy:O159_16300.
- MurAc(oyl-L-Ala-D-gamma-Glu-L-Lys-D-Ala-D-Ala)-diphospho- undecaprenol + UDP-N-acetylglucosamine ⇌ Undecaprenyl-diphospho-N-acetylmuramoyl-(N-acetylglucosamine)-L-alanyl-gamma-D-glutamyl-L-lysyl-D-alanyl-D-alanine + UDP in the cytosol. Udp-N-Acetyl-D-Glucosamine:N-Acetyl-Alpha-D-Muramyl(Oyl-L-Ala-Gamma-D-Glu-L-Lys-D-Ala-D-Ala)-Diphosphoundecaprenol 4-Beta-N-Acetylglucosaminlytransferase (EC 2.4.1.227), encoded by lil:LA_2050 or lxy:O159_16300.

Genes: dsf:UWK_01734, slac:SKTS_14590, lic:LIC_12291, hmo:HM1_1592, net:Neut_0908, lil:LA_2511, ceb:B0D95_03505, psed:DM292_00360, lil:LA_2050, lxy:O159_16300, lic:LIC_11866

Subsystem: Peptidoglycan biosynthesis